One subsystem of iCN718 strain model 470.3044, a genome-scale metabolic model of Acinetobacter baumannii strain 470.3044: 18 reactions and 15 genes.

1. L-aspartate oxidase, EC 1.5.99
   L-Aspartate + Fumarate -> H+ + Iminoaspartate + Succinate  (cytosol)
   Genes: ABAYE0935

2. Quinolinate synthase, EC 2.5.1.72
   Dihydroxyacetone phosphate + Iminoaspartate -> 2 H2O + Phosphate + Quinolinate  (cytosol)
   Genes: ABAYE3104

3. Nicotinate-nucleotide diphosphorylase (carboxylating), EC 2.4.2.19
   2 H+ + 5-Phospho-alpha-D-ribose 1-diphosphate + Quinolinate -> CO2 + Nicotinate D-ribonucleotide + Diphosphate  (cytosol)
   Genes: ABAYE3823

4. 5'-nucleotidase, EC 3.1.3.-, 3.1.3.5
   H2O + Nicotinate D-ribonucleotide -> Nicotinate D-ribonucleoside + Phosphate  (cytosol)
   Genes: ABAYE1047

5. NAPRTase (rev), EC 2.4.2.11
   Nicotinate D-ribonucleotide + Diphosphate -> H+ + Nicotinate + 5-Phospho-alpha-D-ribose 1-diphosphate  (cytosol)
   Genes: ABAYE0102

6. Nicotinate-nucleotide adenylyltransferase, EC 2.7.7.1, 2.7.7.18
   ATP C10H12N5O13P3 + H+ + Nicotinate D-ribonucleotide -> Deamino-NAD+ + Diphosphate  (cytosol)
   Genes: ABAYE0916 or ABAYE0916

7. Nicotinate-mononucleotide adenylyltransferase, EC 6.3.5.1
   ATP C10H12N5O13P3 + Deamino-NAD+ + L-Glutamine + H2O -> AMP C10H12N5O7P + L-Glutamate + H+ + Nicotinamide adenine dinucleotide + Diphosphate  (cytosol)
   Genes: ABAYE2955

8. Deamino-NAD+ nucleotidohydrolase, EC 3.6.1.22, 3.6.1.9
   Deamino-NAD+ + H2O <-> AMP C10H12N5O7P + 2 H+ + Nicotinate D-ribonucleotide  (cytosol)
   Genes: ABAYE2666

9. L-aspartate oxidase, EC 1.4.1.21
   L-Aspartate + Nicotinamide adenine dinucleotide <-> 2 H+ + Iminoaspartate + Nicotinamide adenine dinucleotide - reduced  (cytosol)
   Genes: ABAYE2838

10. L-aspartate oxidase, EC 1.4.1.21
   L-Aspartate + Nicotinamide adenine dinucleotide phosphate <-> 2 H+ + Iminoaspartate + Nicotinamide adenine dinucleotide phosphate - reduced  (cytosol)
   Genes: ABAYE2838

11. L-aspartate oxidase, EC 1.4.3.16
   L-Aspartate + O2 -> Hydrogen peroxide + H+ + Iminoaspartate  (cytosol)
   Genes: ABAYE0935

12. Nicotinamidase, EC 3.5.1.19
   H2O + Nicotinamide -> Nicotinate + Ammonium  (cytosol)
   Genes: ABAYE0059

13. NAD kinase, EC 2.7.1.23
   ATP C10H12N5O13P3 + Nicotinamide adenine dinucleotide -> ADP C10H12N5O10P2 + H+ + Nicotinamide adenine dinucleotide phosphate  (cytosol)
   Genes: ABAYE1199

14. NAD(P) transhydrogenase, EC 1.6.1.1
   2 H+ [extracellular space] + Nicotinamide adenine dinucleotide - reduced [cytosol] + Nicotinamide adenine dinucleotide phosphate [cytosol] -> 2 H+ [cytosol] + Nicotinamide adenine dinucleotide [cytosol] + Nicotinamide adenine dinucleotide phosphate - reduced [cytosol]
   Genes: ABAYE1147

15. NAD diphosphatase, EC 3.6.1.22, 3.6.1.9
   H2O + Nicotinamide adenine dinucleotide -> AMP C10H12N5O7P + 2 H+ + NMN C11H14N2O8P  (cytosol)
   Genes: ABAYE2666

16. Nicotinamide ribonucleotide phosphohydrolase, EC 3.1.3.-, 3.1.3.5
   H2O + NMN C11H14N2O8P -> Phosphate + N Ribosylnicotinamide C11H15N2O5  (cytosol)
   Genes: ABAYE1047

17. Nicotinamide-nucleotide adenylyltransferase, EC 2.7.7.1, 2.7.7.18
   ATP C10H12N5O13P3 + H+ + NMN C11H14N2O8P -> Nicotinamide adenine dinucleotide + Diphosphate  (cytosol)
   Genes: ABAYE0916 or ABAYE0916

18. THD1
   Nicotinamide adenine dinucleotide - reduced + Nicotinamide adenine dinucleotide phosphate -> H+ + Nicotinamide adenine dinucleotide + Nicotinamide adenine dinucleotide phosphate - reduced  (cytosol)
   Genes: ABAYE3191 and ABAYE3192 and ABAYE3193 Closed in the default model.

Subsystem: Nicotinate and nicotinamide metabolism